Exchange and demand reactions in an organism or community that the file does not name
Subsystem of TequiWA (maureencarey/paradigm), a genome-scale metabolic model of an organism or community that the file does not name. It holds 131 reactions.

Boundary reactions, cytosol, both ways: lipid.

Boundary reactions, extracellular space, both ways: L-Arabinose; Cu+; Copper; L-Cysteine; Dodecanoate (n-C12:0); Iron (Fe3+); Hydrogen peroxide; Myo-Inositol; Isethionic acid; Potassium; Sodium; Protoheme C34H30FeN4O4; Taurine C2H7NO3S; Tetradecanoate (n-C14:0); Zinc; Acetate; H+; Citrate; Cold adapted KDO(2)-lipid (A); Enterochelin; Reduced glutathione; Lactose; Magnesium; Manganese; Molybdate; Octadecenoate (n-C18:1); Ornithine; Phosphate; Sulfoacetate; KDO(2)-lipid IV(A); 2-Oxoglutarate; H2O; Hexadecanoate (n-C16:0); Hexadecenoate (n-C16:1); Octadecanoate (n-C18:0); Oxaloacetate; O2; D-Ribose; D-Fructose; D-Glucose; Iron; Calcium; L-Arginine; Fumarate; D-Galactose; L-Malate; 4-Hydroxybenzaldehyde; 4-Hydroxy-benzyl alcohol; Fe2+; Taurocholic acid; Formate; D-Mannose; Succinate; Nickel; Phosphatidylethanolamine (18:0/18:2(9Z,12Z)); Phosphatidylethanolamine (18:1(11Z)/18:2(9Z,12Z)); Phosphatidylethanolamine (18:1(11Z)/18:3(5Z,9Z,12Z)); Phosphatidylethanolamine (18:1(9Z)/18:1(9Z)); Phosphatidylethanolamine (18:1(9Z)/18:4(5Z,9Z,12Z,15Z)); Phosphatidylglycerophosphate (1-(11Z)-octadecenoyl,2-hexadecanoyl, 18:1(11Z)/16:0); Methanesulfonate; Decanoate (n-C10:0); Butanesulfonate; Ethanesulfonate; Hexanoate (n-C6:0); Core oligosaccharide lipid A; KDO(2)-lipid (A); Octanoate (n-C8:0); 1-Phosphatidyl-D-myo-inositol (1-(9Z)-octadecenoyl,2-hexadecanoyl, 18:1(9Z)/16:0); Phosphatidylethanolamine (18:0/18:1(9Z)); Phosphatidylethanolamine (18:1(9Z)/18:2(9Z,12Z)); Phosphatidylglycerol (1-(11Z)-octadecenoyl,2-hexadecanoyl, 18:1(11Z)/16:0); Phosphatidylglycerol (1-(9Z)-octadecenoyl,2-hexadecanoyl, 18:1(9Z)/16:0); Phosphatidylglycerophosphate (1-(9Z)-octadecenoyl,2-hexadecanoyl, 18:1(9Z)/16:0); Cob II alamin C62H88CoN13O14P; Oxidized glutathione; Tetradecenoate (n-C14:1); D-Allose; P-Cresol; Phosphatidylethanolamine (18:0/18:3(5Z,9Z,12Z)); Phosphatidylethanolamine (18:0/18:4(5Z,9Z,12Z,15Z)); Phosphatidylethanolamine (18:1(11Z)/18:1(9Z)); Phosphatidylethanolamine (18:1(11Z)/18:4(5Z,9Z,12Z,15Z)); Phosphatidylethanolamine (18:2(9Z,12Z)/18:3(5Z,9Z,12Z)); Chitobiose; 1-Phosphatidyl-D-myo-inositol (1-(11Z)-octadecenoyl,2-hexadecanoyl, 18:1(11Z)/16:0); Phosphatidylethanolamine (18:1(9Z)/18:3(5Z,9Z,12Z)); Ferricytochrome c6; Ferrocytochrome c6; 1,2-ditetradec-7-enoyl-sn-glycerol 3-phosphate; Periplasmic cytochromes c type oxidized; Periplasmic cytochromes c type - reduced; Phosphatidylethanolamine (dihexadecanoyl, n-C16:0); Phosphatidylethanolamine (dihexadec-9enoyl, n-C16:1); Plastocyanin(Cu2+); Plastocyanin(Cu+); Phosphatidylglycerol (didodecanoyl, n-C12:0); Phosphatidylglycerol (ditetradecanoyl, n-C14:0); Phosphatidylglycerol (dioctadec-11-enoyl, n-C18:1); Phosphatidylglycerophosphate (dihexadec-9-enoyl, n-C16:1); Phosphatidylglycerophosphate (dioctadecanoyl, n-C18:0); Phosphatidylglycerol (ditetradec-7-enoyl, n-C14:1); Phosphatidylglycerol (dioctadecanoyl, n-C18:0); Phosphatidylglycerophosphate (ditetradecanoyl, n-C14:0); Heptosyl-glucosyl-heptosyl-heptosyl-kdo2-lipidA; Heptosyl-glucosyl-heptosyl-heptosyl-kdo2-lipidA (glucosediamine); 1,2-ditetradecanoyl-sn-glycerol 3-phosphate; 1,2-dihexadecanoyl-sn-glycerol 3-phosphate; Phosphatidylethanolamine (ditetradecanoyl, n-C14:0); Phosphatidylglycerol (dihexadecanoyl, n-C16:0); Phosphatidylglycerophosphate (didodecanoyl, n-C12:0); Phosphatidylglycerophosphate (ditetradec-7-enoyl, n-C14:1); 1,2-dihexadec-9-enoyl-sn-glycerol 3-phosphate; 1,2-didodecanoyl-sn-glycerol 3-phosphate; 1,2-dioctadecanoyl-sn-glycerol 3-phosphate; 1,2-dioctadec-11-enoyl-sn-glycerol 3-phosphate; Phosphatidylethanolamine (ditetradec-7-enoyl, n-C14:1); Phosphatidylglycerol (dihexadec-9-enoyl, n-C16:1); Phosphatidylethanolamine (didodecanoyl, n-C12:0); Phosphatidylglycerophosphate (dihexadecanoyl, n-C16:0); Phosphatidylethanolamine (dioctadecanoyl, n-C18:0); Phosphatidylglycerophosphate (dioctadec-11-enoyl, n-C18:1); Phosphatidylethanolamine (dioctadec-11-enoyl, n-C18:1); L-Threonine; L-Leucine; S-Adenosyl-L-methionine; L-Histidine; L-Valine; Adenosine 3',5'-bisphosphate.

Boundary reactions, extracellular, both ways: protein.